One subsystem of Gut microbiome atlas model msp_0214, a genome-scale metabolic model of Alistipes sp. CAG:268 (metagenomic species pangenome msp_0214): 14 reactions.
The model file names no subsystems; reactions are grouped by the subsystem or pathway that their identifiers have in BiGG, VMH, KEGG or MetaCyc, so a group may be only a fragment of its pathway.

1. ATP:NAD+ 2'-phosphotransferase, EC 2.7.1.23
   ATP + NAD => NADP + ADP  (cytosol)

2. ATP:nicotinamide-nucleotide adenylyltransferase, EC 2.7.7.1, 2.7.7.18
   ATP + Nicotinamide ribonucleotide <=> NAD + PPi  (cytosol)

3. L-aspartate oxidase, EC 1.4.3.16
   O2 + L-Aspartate => H2O2 + H+ + Iminoaspartate  (cytosol)

4. quinolinate synthase, EC 2.5.1.72
   Glycerone-phosphate + Iminoaspartate => 2 H2O + Phosphate + H+ + Quinolinate  (cytosol)

5. Nicotinate-nucleotide:pyrophosphate phosphoribosyltransferase, EC 2.4.2.19
   CO2 + PPi + Nicotinate ribonucleotide <=> 2 H+ + PRPP + Quinolinate  (cytosol)

6. Nicotinate D-ribonucleotide:pyrophosphate phosphoribosyltransferase, EC 2.4.2.11
   PPi + Nicotinate ribonucleotide <=> H+ + PRPP + Niacin  (cytosol)

7. Nicotinate D-ribonucleoside:orthophosphate ribosyltransferase, EC 2.4.2.1
   Phosphate + Nicotinate D-ribonucleoside <=> Niacin + Ribose 1-phosphate  (cytosol)

8. N-Ribosylnicotinamide:orthophosphate ribosyltransferase, EC 2.4.2.1
   Phosphate + N-Ribosylnicotinamide <=> Nicotinamide + Ribose 1-phosphate  (cytosol)

9. nicotinate:NADP+ 6-oxidoreductase (hydroxylating), EC 1.17.1.5
   NADPH + H+ + 6-Hydroxynicotinate => H2O + NADP + Niacin  (cytosol)

10. Nicotinamide-D-ribonucleotide amidohydrolase, EC 3.5.1.42
   H2O + Nicotinamide ribonucleotide => NH3 + Nicotinate ribonucleotide  (cytosol)

11. ATP:nicotinamide-nucleotide adenylyltransferase, EC 2.7.7.1, 2.7.7.18
   ATP + Nicotinate ribonucleotide <=> PPi + Deamido-NAD  (cytosol)

12. Deamido-NAD+:L-glutamine amido-ligase (AMP-forming), EC 6.3.5.1
   H2O + ATP + L-Glutamine + Deamido-NAD => NAD + PPi + AMP + L-Glutamate  (cytosol)

13. Nicotinate D-ribonucleotide phosphohydrolase, EC 3.1.3.5
   H2O + Nicotinate ribonucleotide => Phosphate + H+ + Nicotinate D-ribonucleoside  (cytosol)

14. Nicotinamide ribonucleotide phosphohydrolase, EC 3.1.3.5
   H2O + Nicotinamide ribonucleotide => Phosphate + H+ + N-Ribosylnicotinamide  (cytosol)

Subsystem: Nicotinate and nicotinamide metabolism